One subsystem of JX_bin_29_pep (JianfengLiu1/Biohydrogen_GEMs_iMeta), a genome-scale metabolic model of an organism or community that the file does not name: 37 reactions and 16 genes.
The model file names no subsystems; reactions are grouped by the subsystem or pathway that their identifiers have in BiGG, VMH, KEGG or MetaCyc, so a group may be only a fragment of its pathway.

- AMP + ATP <-> 2 ADP in the cytosol. Adenylate kinase (EC 2.7.4.3), encoded by JX_bin_29_GM000377. Rhea 12973, 12974; KEGG R00127; MetaNetX MNXR95450.
- AMP + GTP <-> ADP + GDP in the cytosol. Adentylate kinase (GTP) (EC 2.7.4.10, 2.7.4.4), encoded by JX_bin_29_GM000377. Rhea 29863, 29864; MetaNetX MNXR95452.
- AMP + ITP <-> ADP + IDP in the cytosol. Adentylate kinase (ITP), encoded by JX_bin_29_GM000377. Rhea 29867, 29868; MetaNetX MNXR95453.
- Adenosine + ATP -> ADP + AMP + H+ in the cytosol. Adenosine kinase (EC 2.7.1.20, 2.7.1.74), encoded by JX_bin_29_GM000377. Rhea 20824, 20825; KEGG R00185; MetaNetX MNXR95456.
- Cytidine + H2O + H+ -> Ammonium + Uridine in the cytosol. Cytidine deaminase (EC 3.5.4.5), encoded by JX_bin_29_GM000439. Rhea 16069, 16070; KEGG R01878; MetaNetX MNXR97039.
- Phosphate + Uridine <-> Alpha-D-Ribose 1-phosphate + Uracil in the cytosol. Pyrimidine-nucleoside phosphorylase (uracil) (EC 2.4.2.2, 2.4.2.3), encoded by JX_bin_29_GM000543. Rhea 24388, 24389; KEGG R01876; MetaNetX MNXR103377.
- Deoxyuridine + Phosphate <-> 2-Deoxy-D-ribose 1-phosphate + Uracil in the cytosol. Deoxyuridine phosphorylase (EC 2.4.2.1, 2.4.2.2, 2.4.2.3, 2.4.2.4), encoded by JX_bin_29_GM000543. Rhea 22824, 22825; KEGG R02484; MetaNetX MNXR97818.
- Phosphate + Thymidine <-> 2-Deoxy-D-ribose 1-phosphate + Thymine in the cytosol. Thymidine phosphorylase (EC 2.4.2.2, 2.4.2.4), encoded by JX_bin_29_GM000543. Rhea 16037, 16038; KEGG R01570; MetaNetX MNXR104887.
- 5-Phospho-alpha-D-ribose 1-diphosphate + Uracil -> Diphosphate + UMP in the cytosol. Uracil phosphoribosyltransferase (EC 2.4.2.9), encoded by JX_bin_29_GM000352. Rhea 13017, 13018; KEGG R00966; MetaNetX MNXR105142.
- ATP + UMP <-> ADP + UDP in the cytosol. UMP kinase (EC 2.7.4.14, 2.7.4.22, 2.7.4.4), encoded by JX_bin_29_GM000459 or JX_bin_29_GM000876. Rhea 24400, 24401; KEGG R00158; MetaNetX MNXR105118.
- ATP + Uridine -> ADP + H+ + UMP in the cytosol. Uridine kinase  ATPUridine (EC 2.7.1.213, 2.7.1.48), encoded by JX_bin_29_GM000643. Rhea 16825, 16826; KEGG R00964; MetaNetX MNXR105162.
- GTP + Uridine -> GDP + H+ + UMP in the cytosol. Uridine kinase (GTP:Uridine) (EC 2.7.1.48), encoded by JX_bin_29_GM000643. Rhea 27650, 27651; KEGG R00968; MetaNetX MNXR105163.
- ATP + Cytidine -> ADP + CMP + H+ in the cytosol. ATP:cytidine 5'-phosphotransferase (EC 2.7.1.213, 2.7.1.48), encoded by JX_bin_29_GM000643. Rhea 24674, 24675; KEGG R00513; MetaNetX MNXR97041.
- Cytidine + GTP -> CMP + GDP + H+ in the cytosol. Cytidine kinase (GTP) (EC 2.7.1.213, 2.7.1.48), encoded by JX_bin_29_GM000643. Rhea 28162, 28163; KEGG R00517; MetaNetX MNXR97042.
- ATP + CMP <-> ADP + CDP in the cytosol. Cytidylate kinase (CMP) (EC 2.7.4.14, 2.7.4.25), encoded by JX_bin_29_GM000876. Rhea 11600, 11601; KEGG R00512; MetaNetX MNXR97047.
- CDP + H+ + Phosphoenolpyruvate -> CTP + Pyruvate in the cytosol. Pyruvate kinase(4) (EC 2.7.1.40), encoded by JX_bin_29_GM000160. KEGG R00572; MetaNetX MNXR103373.
- CTP + Reduced thioredoxin -> DCTP + H2O + Oxidized thioredoxin in the cytosol. Ribonucleoside triphosphate reductase  CTP (EC 1.17.4.2), no gene assigned. KEGG R02022; MetaNetX MNXR104076.
- ATP + DCDP <-> ADP + DCTP in the cytosol. Nucleoside-diphosphate kinase (ATP:dCDP) (EC 2.7.4.6), no gene assigned. Rhea 27678, 27679; KEGG R02326; MetaNetX MNXR101939.
- ATP + DCMP <-> ADP + DCDP in the cytosol. Cytidylate kinase (dCMP) (EC 2.7.4.13, 2.7.4.14, 2.7.4.25), encoded by JX_bin_29_GM000876. Rhea 25094, 25095; KEGG R01665; MetaNetX MNXR97053.
- ATP + DAMP <-> ADP + DADP in the cytosol. Deoxyadenylate kinase (EC 2.7.4.11, 2.7.4.13, 2.7.4.3), encoded by JX_bin_29_GM000377. Rhea 23100, 23101; KEGG R01547; MetaNetX MNXR96117.
- ATP + DGMP <-> ADP + DGDP in the cytosol. Deoxyguanylate kinase (dGMP:ATP) (EC 2.7.4.12, 2.7.4.13, 2.7.4.8), encoded by JX_bin_29_GM000635. Rhea 12697, 12698; KEGG R02090; MetaNetX MNXR97320.
- 2 GTP -> Cyclic diguanosine monophosphate + 2 Diphosphate in the cytosol. Diguanylate cyclase, encoded by JX_bin_29_GM000210 or JX_bin_29_GM000784. MetaNetX MNXR97353.
- DUTP + H2O -> DUMP + H+ + Diphosphate in the cytosol. DUTP diphosphatase (EC 3.6.1.-, 3.6.1.23, 3.6.1.9), no gene assigned. Rhea 10248, 10249; KEGG R02100; MetaNetX MNXR97822.
- DUMP + H2O -> Deoxyuridine + Phosphate in the cytosol. 5'-nucleotidase (dUMP) (EC 3.1.3.5, 3.1.3.89), no gene assigned. Rhea 29355, 29356; KEGG R02102; MetaNetX MNXR102028.
- ATP + DUMP <-> ADP + DUDP in the cytosol. Uridylate kinase (dUMP) (EC 2.7.4.13, 2.7.4.4, 2.7.4.9), encoded by JX_bin_29_GM000459. Rhea 30655, 30656; KEGG R02098; MetaNetX MNXR105160.
- GTP -> 3',5'-Cyclic GMP + Diphosphate in the cytosol. Guanylate cyclase (EC 4.6.1.1, 4.6.1.2), encoded by JX_bin_29_GM000784. Rhea 13665, 13666; KEGG R00434; MetaNetX MNXR100463.
- 3',5'-Cyclic GMP + H2O -> GMP + H+ in the cytosol. 3',5'-cyclic-nucleotide phosphodiesterase (EC 3.1.4.17, 3.1.4.35), encoded by JX_bin_29_GM000210 or JX_bin_29_GM000784. Rhea 16957, 16958; KEGG R01234; MetaNetX MNXR100078.
- ATP + GMP <-> ADP + GDP in the cytosol. Guanylate kinase (GMP:ATP) (EC 2.7.4.8), encoded by JX_bin_29_GM000635. Rhea 20780, 20781; KEGG R00332; MetaNetX MNXR100144.
- Guanine + 5-Phospho-alpha-D-ribose 1-diphosphate -> GMP + Diphosphate in the cytosol. Guanine phosphoribosyltransferase (EC 2.4.2.22, 2.4.2.7, 2.4.2.8), encoded by JX_bin_29_GM000355. Rhea 25424, 25425; KEGG R01229; MetaNetX MNXR100409.
- 5-Phosphoguanylyl(3->5)guanosine + H2O -> 2 GMP + H+ in the cytosol. Linear diguanylate phosphodiesterase, no gene assigned. MetaNetX MNXR101036.
- ATP + H+ + Nicotinate D-ribonucleotide <-> Deamino-NAD+ + Diphosphate in the cytosol. Nicotinate-nucleotide adenylyltransferase (EC 2.7.7.1, 2.7.7.18), no gene assigned. Rhea 22860, 22861; KEGG R03005; MetaNetX MNXR101978.
- GTP + H2O -> GDP + H+ + Phosphate in the cytosol. Nucleoside-triphosphatase (GTP) (EC 3.6.1.15, 3.6.1.5, 3.6.5.1, 3.6.5.2, 3.6.5.3, 3.6.5.4, 3.6.5.5, 3.6.5.6), encoded by JX_bin_29_GM000414 or (JX_bin_29_GM000414 and JX_bin_29_GM000415). Rhea 19669, 19670; KEGG R00335; MetaNetX MNXR102043.
- DTTP + H2O -> DTMP + H+ + Diphosphate in the cytosol. Nucleoside triphosphate pyrophosphorylase (dttp) (EC 3.6.1.19, 3.6.1.9), encoded by JX_bin_29_GM000154. Rhea 28534, 28535; KEGG R11323; MetaNetX MNXR97809.
- ATP + DTMP <-> ADP + DTDP in the cytosol. DTMP kinase (EC 2.7.4.12, 2.7.4.13, 2.7.4.9), encoded by JX_bin_29_GM000660. Rhea 13517, 13518; KEGG R02094; MetaNetX MNXR97804.
- H+ + Phosphoenolpyruvate + UDP -> Pyruvate + UTP in the cytosol. Pyruvate kinase(2) (EC 2.7.1.40), encoded by JX_bin_29_GM000160. KEGG R00659; MetaNetX MNXR103372.
- H2O + UTP -> H+ + Diphosphate + UMP in the cytosol. Nucleoside triphosphate pyrophosphorylase (utp) (EC 3.6.1.8, 3.6.1.9), encoded by JX_bin_29_GM000154. Rhea 29395, 29396; KEGG R00662; MetaNetX MNXR102055.
- GDP + H+ + Phosphoenolpyruvate -> GTP + Pyruvate in the cytosol. Pyruvate kinase(3) (EC 2.7.1.40), encoded by JX_bin_29_GM000160. Rhea 30295, 30296; KEGG R00430; MetaNetX MNXR100460.

Subsystem: Nucleotide Salvage Pathway